# Cardiolipin Biosynthesis CL(i-14:0/i-13:0/i-22:0/a-25:0) (SMP0062261, PW063213)

Organism: Homo sapiens
Category: Disease

## Summary
Cardiolipin (CL) is an important component of the inner mitochondrial membrane where it constitutes about 20% of the total lipid composition. It is essential for the optimal function of numerous enzymes that are involved in mitochondrial energy metabolism. (Wikipedia) Cardiolipin biosynthesis occurs mainly in the mitochondria, but there also exists an alternative synthesis route for CDP-diacylglycerol that takes place in the endoplasmic reticulum. This second route may supplement this pathway. All membrane-localized enzymes are coloured dark green in the image. First, dihydroxyacetone phosphate (or glycerone phosphate) from glycolysis is used by the cytosolic enzyme glycerol-3-phosphate dehydrogenase [NAD(+)] to synthesize sn-glycerol 3-phosphate. Second, the mitochondrial outer membrane enzyme glycerol-3-phosphate acyltransferase esterifies an acyl-group to the sn-1 position of sn-glycerol 3-phosphate to form 1-acyl-sn-glycerol 3-phosphate (lysophosphatidic acid or LPA). Third, the enzyme 1-acyl-sn-glycerol-3-phosphate acyltransferase converts LPA into phosphatidic acid (PA or 1,2-diacyl-sn-glycerol 3-phosphate) by esterifying an acyl-group to the sn-2 position of the glycerol backbone. PA is then transferred to the inner mitochondrial membrane to continue cardiolipin synthesis. Fourth, magnesium-dependent phosphatidate cytidylyltransferase catalyzes the conversion of PA into CDP-diacylglycerol. Fifth, CDP-diacylglycerol--glycerol-3-phosphate 3-phosphatidyltransferase synthesizes phosphatidylglycerophosphate (PGP). Sixth, phosphatidylglycerophosphatase and protein-tyrosine phosphatase dephosphorylates PGP to form phosphatidylglycerol (PG). Last, cardiolipin synthase catalyzes the synthesis of cardiolipin by transferring a phosphatidyl group from a second CDP-diacylglycerol to PG. It requires a divalent metal cation cofactor. Newly synthesized cardiolipins undergo remodeling, a process carried out by the enzyme tafazzin. A mutated tafazzin gene disrupts this post-synthetic remodeling and causes Barth syndrome (BTHS), an X-linked human disease (PMID: 16973164). BTHS patients seem to lack acyl specificity and consequently, many potential cardiolipin species can exist (PMID: 16226238).

## Reactions and transport
1. NADH + Dihydroxyacetone phosphate + Hydrogen Ion => NAD + Glycerol 3-phosphate; catalysed by Glycerol-3-phosphate dehydrogenase [NAD(+)], cytoplasmic (GPD1)
2. Isotetradecanoyl-CoA + Glycerol 3-phosphate => Coenzyme A + LPA(i-14:0/0:0); catalysed by Glycerol-3-phosphate acyltransferase 1, mitochondrial (GPAM)
3. LPA(i-14:0/0:0) + Isotridecanoyl-CoA => PA(i-14:0/i-13:0) + Coenzyme A; catalysed by 1-acyl-sn-glycerol-3-phosphate acyltransferase epsilon (AGPAT5)
4. PA(i-14:0/i-13:0) + Cytidine triphosphate => CDP-DG(i-14:0/i-13:0) + Pyrophosphate; catalysed by Phosphatidate cytidylyltransferase 2 (CDS2); EC 2.7.7.41
5. CDP-DG(i-14:0/i-13:0) + Glycerol 3-phosphate => Cytidine monophosphate + PGP(i-14:0/i-13:0); catalysed by CDP-diacylglycerol--glycerol-3-phosphate 3-phosphatidyltransferase, mitochondrial (PGS1); EC 2.7.8.5
6. Water + PGP(i-14:0/i-13:0) => PG(i-14:0/i-13:0) + Phosphate; catalysed by Phosphatidylglycerophosphatase and protein-tyrosine phosphatase 1 (PTPMT1)
7. PG(i-14:0/i-13:0) + CDP-DG(i-22:0/a-25:0) => Cytidine monophosphate + CL(i-14:0/i-13:0/i-22:0/a-25:0); catalysed by Cardiolipin synthase (CRLS1)

## Linked pathways
Glycolysis via Dihydroxyacetone phosphate

## Proteins
Phosphatidate cytidylyltransferase 2 (CDS2, O95674); Cardiolipin synthase (CRLS1, Q9UJA2); CDP-diacylglycerol--glycerol-3-phosphate 3-phosphatidyltransferase, mitochondrial (PGS1, Q32NB8); Glycerol-3-phosphate acyltransferase 1, mitochondrial (GPAM, Q9HCL2); Glycerol-3-phosphate dehydrogenase [NAD(+)], cytoplasmic (GPD1, P21695); Phosphatidylglycerophosphatase and protein-tyrosine phosphatase 1 (PTPMT1, Q8WUK0); 1-acyl-sn-glycerol-3-phosphate acyltransferase epsilon (AGPAT5, Q9NUQ2)

## Metabolites
CDP-DG(i-14:0/i-13:0); CDP-DG(i-22:0/a-25:0); CL(i-14:0/i-13:0/i-22:0/a-25:0); Coenzyme A; Cytidine monophosphate; Cytidine triphosphate; Dihydroxyacetone phosphate; Glycerol 3-phosphate; Hydrogen Ion; Isotetradecanoyl-CoA; Isotridecanoyl-CoA; LPA(i-14:0/0:0); NAD; NADH; PA(i-14:0/i-13:0); PG(i-14:0/i-13:0); PGP(i-14:0/i-13:0); Phosphate; Pyrophosphate; Water

## References
PMID 16678169, PMID 21173190, PMID 22409430, PMID 18238778, PMID 16460752, PMID 24549054, PMID 7772607, PMID 14702039, PMID 17974005